Threonine and Lysine Metabolism in Facklamia languida CCUG 37842
Subsystem of EMBL GEMs Facklamia languida CCUG 37842, a genome-scale metabolic model of Facklamia languida CCUG 37842. It holds 9 reactions and 2 genes.
The model file names no subsystems; reactions are grouped by the subsystem or pathway that their identifiers have in BiGG, VMH, KEGG or MetaCyc, so a group may be only a fragment of its pathway.

1. Aspartate kinase (ASPK), EC 2.7.2.4
   L-Aspartate + ATP ⇌ 4-Phospho-L-aspartate + ADP  (cytosol)

2. Aspartate-semialdehyde dehydrogenase (ASAD), EC 1.2.1.11
   L-Aspartate 4-semialdehyde + Nicotinamide adenine dinucleotide phosphate + Phosphate ⇌ 4-Phospho-L-aspartate + H+ + Nicotinamide adenine dinucleotide phosphate - reduced  (cytosol)

3. L-allo-threonine dehydrogenase (ATHRDHr), EC 1.1.1.381
   L-Allo-threonine + Nicotinamide adenine dinucleotide phosphate ⇌ L-2-Amino-3-oxobutanoate + H+ + Nicotinamide adenine dinucleotide phosphate - reduced  (cytosol)
   Genes: WP_006309736.1

4. Homoserine dehydrogenase (NADPH) (HSDy), EC 1.1.1.3
   L-Homoserine + Nicotinamide adenine dinucleotide phosphate ⇌ L-Aspartate 4-semialdehyde + H+ + Nicotinamide adenine dinucleotide phosphate - reduced  (cytosol)

5. Dihydrodipicolinate synthase (DHDPS)
   L-Aspartate 4-semialdehyde + Pyruvate → 2,3-Dihydrodipicolinate + H+ + 2 H2O  (cytosol)

6. Succinyl-diaminopimelate desuccinylase (SDPDS), EC 3.5.1.18
   H2O + N-Succinyl-LL-2,6-diaminoheptanedioate → LL-2,6-Diaminoheptanedioate + Succinate  (cytosol)
   Genes: WP_006309347.1

7. Diaminopimelate epimerase (DAPE), EC 5.1.1.7
   LL-2,6-Diaminoheptanedioate ⇌ Meso-2,6-Diaminoheptanedioate  (cytosol)

8. Succinyldiaminopimelate transaminase (SDPTA), EC 2.6.1.17
   2-Oxoglutarate + N-Succinyl-LL-2,6-diaminoheptanedioate ⇌ L-Glutamate + N-Succinyl-2-L-amino-6-oxoheptanedioate  (cytosol)

9. Tetrahydrodipicolinate succinylase (THDPS), EC 2.3.1.117
   H2O + Succinyl-CoA + 2,3,4,5-Tetrahydrodipicolinate → Coenzyme A + N-Succinyl-2-L-amino-6-oxoheptanedioate  (cytosol)

Genes: WP_006309736.1, WP_006309347.1